Novobiocin biosynthesis in Bacillus sp. JS
Subsystem of Path2Models BMID000000142568, a genome-scale metabolic model of Bacillus sp. JS. It holds 2 reactions and 4 genes.
The model assigns no subsystems; reactions are grouped by the KEGG pathway of their KEGG reaction, so a group may be only a fragment of its pathway. Arrows are two-way because the pipeline did not curate directions.

1. L-tyrosine:2-oxoglutarate aminotransferase, EC 2.6.1.1, 2.6.1.5, 2.6.1.57, 2.6.1.9
   2-oxoglutarate + L-tyrosine zwitterion ⇌ 3-(4-hydroxyphenyl)pyruvate + L-glutamate  (intracellular)
   Genes: MY9_1053 or MY9_2242 or MY9_2268
   KEGG R00734

2. Prephenate:NAD+ oxidoreductase(decarboxylating), EC 1.3.1.12, 1.3.1.43, 1.3.1.52
   prephenate + NAD(+) ⇌ NADH(2-) + CO(2) + 3-(4-hydroxyphenyl)pyruvate  (intracellular)
   Genes: MY9_2267
   KEGG R01728

Genes: MY9_1053, MY9_2242, MY9_2268, MY9_2267